A KEGG organism pathway
Organism: Escherichia coli O25b:K100:H4-ST131 EC958 (UPEC) (Prokaryotes > Bacteria > Enterobacteria > Escherichia)
Derived from the reference map by orthology, which does not show that the pathway is active here.

Interactions and regulation (reference wiring, genes placed by orthology)
- Key: -> activation, -| inhibition, => induced expression, =| repressed expression, --- binding, -+- dissociation, ..> indirect effect, -/- lost interaction, ... state change.
- EC958_2744 [crr] -> cyaA
- cyaA is linked to EC958_3754 [crp] via 3',5'-Cyclic AMP
- EC958_3754 [crp] => flhD; flhC
- EC958_3754 [crp] -| luxS (indirect effect)
- luxS is linked to R-THMF (relation type not given)
- dksA -| the complex of flhD + flhC (indirect effect)
- the complex of flhD + flhC => lfgM/flgM; lafS/fliA; fliZ
- lafS/fliA => yhjH
- yhjH is linked to ycgR and yciR via 3',5'-Cyclic diGMP
- yciR -| ydaM; yehV
- ydaM -> yehV
- yehV => csgD
- csgD => csgB; csgA; csgC; EC958_2033 [adrB]; yaiC
- yaiC is linked to yhjO via 3',5'-Cyclic diGMP
- EC958_2033 [adrB] is linked to yhjO via 3',5'-Cyclic diGMP
- lfgM/flgM -| lafS/fliA
- fliZ -| rpoS
- rpoS => yegE/EC958_2221 [yedQ]; yciR; ydaM; yehV; csgD; EC958_2033 [adrB]; yaiC
- rpoS -| the complex of flhD + flhC (indirect effect)
- yegE/EC958_2221 [yedQ] is linked to ycgR and yciR via 3',5'-Cyclic diGMP
- Guanosine 3'-diphosphate 5'-triphosphate/Guanosine 3',5'-bis(diphosphate) -| the complex of flhD + flhC (indirect effect)
- Guanosine 3'-diphosphate 5'-triphosphate/Guanosine 3',5'-bis(diphosphate) -> rpoS
- barA -> uvrY (phosphorylation)
- sdiA => uvrY
- csrA =| glgC; glgA; malP/glgP; ycdS; ycdR; ycdQ; ycdP
- csrA => flhD; flhC
- arcB -> arcA (phosphorylation)
- rcsC -> yojN (phosphorylation)
- yojN -> rcsB (phosphorylation)
- Glycine is linked to gcvA (relation type not given)
- gcvA -| gcvR
- envZ -> ompR (phosphorylation)
- 3',5'-Cyclic AMP is linked to EC958_3754 [crp] (relation type not given)
- ydaM -> csgD (indirect effect)

Genes
- malP (EC958_3811): glycogen phosphorylase [K00688; EC 2.4.1.1]
- glgP (EC958_3822): glycogen phosphorylase [K00688; EC 2.4.1.1]
- yhjO (EC958_3938): cellulose synthase (UDP-forming) [K00694; EC 2.4.1.12]
- glgA (EC958_3823): starch synthase [K00703; EC 2.4.1.21]
- glgC (EC958_3824): glucose-1-phosphate adenylyltransferase [K00975; EC 2.7.7.27]
- EC958_2402: putative polysaccharide export protein [K01991]
- lfgM (EC958_0386): negative regulator of flagellin synthesis FlgM [K02398]
- flgM (EC958_1266): negative regulator of flagellin synthesis FlgM [K02398]
- flhC (EC958_2113): FlhC transcriptional regulator [K02402]
- flhD (EC958_2114): flagellar transcriptional activator FlhD [K02403]
- lafS (EC958_0408): RNA polymerase sigma factor for flagellar operon (FliA-like) [K02405]
- fliA (EC958_2190): flagellar biosynthesis; alternative sigma factor28; regulation of flagellar operons [K02405]
- fliZ (EC958_2189): regulator of sigma S factor FliZ [K02425]
- EC958_2744: PTS system, glucose-specific IIA component [K02777; EC 2.7.1.-]
- rpoS (EC958_3012): sigma factor RpoS [K03087]
- csrA (EC958_2961): carbon storage regulator [K03563]
- gcvA (EC958_3078): LysR family transcriptional regulator, glycine cleavage system transcriptional activator [K03566]
- gcvR (EC958_2796): glycine cleavage system transcriptional repressor [K03567]
- csgD (EC958_1231): LuxR family transcriptional regulator, csgAB operon transcriptional regulatory protein [K04333]
- csgA (EC958_1234): curlin major subunit CsgA [K04334]
- csgB (EC958_1233): minor curlin subunit CsgB [K04335]
- csgC (EC958_1235): putative curli production protein CsgC [K04336]
- oxyR (EC958_4447): LysR family transcriptional regulator, hydrogen peroxide-inducible genes activator [K04761]
- cyaA (EC958_4267): adenylate cyclase, class 1 [K05851; EC 4.6.1.1]
- dksA (EC958_0288): DnaK suppressor protein [K06204]
- luxS (EC958_2955): S-ribosylhomocysteinase [K07173; EC 4.4.1.21]
- envZ (EC958_3798): two-component system, OmpR family, osmolarity sensor histidine kinase EnvZ [K07638; EC 2.7.13.3]
- arcB (EC958_3610): two-component system, OmpR family, aerobic respiration control sensor histidine kinase ArcB [K07648; EC 2.7.13.3]
- ompR (EC958_3799): two-component system, OmpR family, phosphate regulon response regulator OmpR [K07659]
- yojN (EC958_2553): two-component system, NarL family, sensor histidine kinase RcsD [K07676; EC 2.7.13.3]
- rcsC (EC958_2555): two-component system, NarL family, capsular synthesis sensor histidine kinase RcsC [K07677; EC 2.7.13.3]
- barA (EC958_3053): two-component system, NarL family, sensor histidine kinase BarA [K07678; EC 2.7.13.3]
- rcsB (EC958_2554): two-component system, NarL family, captular synthesis response regulator RcsB [K07687]
- uvrY (EC958_2181): two-component system, NarL family, invasion response regulator UvrY [K07689]
- arcA (EC958_0132): two-component system, OmpR family, aerobic respiration control protein ArcA [K07773]
- rcsA (EC958_2217): colanic acid capsular biosynthesis activation protein A [K07781]
- sdiA (EC958_2184): regulatory protein SdiA [K07782]
- EC958_3754: CRP-cAMP transcriptional dual regulator [K10914]
- ycdR (EC958_1221): poly-beta-1,6-N-acetyl-D-glucosamine N-deacetylase [K11931; EC 3.5.1.-]
- ycdS (EC958_1222): biofilm PGA synthesis protein PgaA [K11935]
- ycdQ (EC958_1220): poly-beta-1,6-N-acetyl-D-glucosamine synthase [K11936; EC 2.4.1.-]
- ycdP (EC958_1219): biofilm PGA synthesis protein PgaD [K11937]
- flu (EC958_3314): antigen 43 (Ag43) phase-variable aggregation and biofilm formation autotransporter [K12687]
- EC958_4121: putative autotransporter [K12687]
- EC958_5138: Fluffing protein [K12687]
- yciR (EC958_1619): hypothetical protein [K14051; EC 3.1.4.52]
- yaiC (EC958_0522): diguanylate cyclase [K18968; EC 2.7.7.65]
- yegE (EC958_2407): diguanylate cyclase [K21084; EC 2.7.7.65]
- EC958_2221: diguanylate cyclase [K21085; EC 2.7.7.65]
- yhjH (EC958_3930): c-di-GMP phosphodiesterase [K21086; EC 3.1.4.52]
- ycgR (EC958_1433): flagellar brake protein [K21087]
- ydaM (EC958_1672): diguanylate cyclase [K21088; EC 2.7.7.65]
- yehV (EC958_2463): MerR family transcriptional regulator, activator of the csg genes [K21089]
- EC958_2033: c-di-GMP phosphodiesterase [K21090; EC 3.1.4.52]

This pathway is Biofilm formation - Escherichia coli - Escherichia coli O25b:K100:H4-ST131 EC958 (UPEC).
KEGG pathway ecos02026
Class: Cellular Processes > Cellular community - prokaryotes

Bacteria inhabiting a biofilm are protected from physical stress, antimicrobials, and the host immune system, and thereby cause severe medical, environmental, and technical problems. Biofilm formation in Escherichia coli is regulated by two inversely controlled transcriptional feedforward cascades, the FlhDC/FliA cascade and the sigmaS/MlrA/CsgD cascade, which are active in post-exponentially growing and in stationary phase cells, respectively. Their final outputs, flagella production or the synthesis of the biofilm matrix components curli and cellulose, are mutually exclusive due to complementary sigma factor requirements, the abundant DNA-binding regulator FliZ, and opposite regulation by c-di-GMP. The RNA-binding protein CsrA, a central component of the global regulatory system, inhibits synthesis of the poly-N-acetyl-glucosamine (PGA) exopolysaccharide and glycogen and stimulates the expression of the flagellar master regulator FlhDC. CsrA activity is counteracted by two sRNAs, CsrB and CsrC. The lower figure shows that FlhDC, sigmaS, and CsgD, the transcription factors that control large regulons involved in flagellar and biofilm formation, serve as regulatory hubs for multiple environmental signal integration with a series of sRNAs providing distinct inputs.
